One subsystem of Path2Models BMID000000141939, a genome-scale metabolic model of Actinosynnema mirum (strain ATCC 29888 / DSM 43827 / NBRC 14064 / IMRU 3971): 1 reaction and 1 gene.
The model assigns no subsystems; reactions are grouped by the KEGG pathway of their KEGG reaction, so a group may be only a fragment of its pathway. Arrows are two-way because the pipeline did not curate directions.

1. S-Adenosyl-L-methionine:thiopurine S-methyltransferase, EC 2.1.1.67
   H(+) + 6-methylthiopurine + S-adenosyl-L-homocysteine <=> purine-6-thiol + S-adenosyl-L-methionine  (intracellular)
   Genes: MetaCyc_GH7R_2189_MONOMER

Subsystem: Drug metabolism - other enzymes